Microbial metabolism in diverse environments - Candidatus Chlorohelix allophototropha (part 2 of 2)
KEGG pathway call01120
Organism: Candidatus Chlorohelix allophototropha (Prokaryotes > Bacteria > Chloroflexota > Chlorohelix)
Genes are placed on KEGG's reference pathway by orthology. The organism may not use every step.

## Further reactions
  Phosphoenolpyruvate <=> Enolpyruvoyl-2-diphospho-5'-guanosine. Phosphoenolpyruvate + GTP <=> Enolpyruvoyl-2-diphospho-5'-guanosine + Diphosphate (R12646, EC 2.7.7.105). Catalysed by 2-phospho-L-lactate/phosphoenolpyruvate guanylyltransferase: cofC.
  Enolpyruvoyl-2-diphospho-5'-guanosine + 7,8-Didemethyl-8-hydroxy-5-deazariboflavin <=> Dehydro coenzyme F420-0. Enolpyruvoyl-2-diphospho-5'-guanosine + 7,8-Didemethyl-8-hydroxy-5-deazariboflavin <=> GMP + Dehydro coenzyme F420-0 (R12648, EC 2.7.8.28). Catalysed by LPPG:FO 2-phospho-L-lactate transferase: cofD.
  Pyruvate <=> Acetyl-CoA. Pyruvate + CoA + NAD+ <=> Acetyl-CoA + CO2 + NADH + H+ (R00209, EC 1.2.1.104). Catalysed by pyruvate dehydrogenase E1 component subunit alpha: pdhA (OZ401_000925), OZ401_001065; pyruvate dehydrogenase E1 component subunit beta: OZ401_000924, OZ401_001066; dihydrolipoyl dehydrogenase: lpdA (OZ401_000926), OZ401_001068; pyruvate dehydrogenase E2 component (dihydrolipoyllysine-residue acetyltransferase): OZ401_000923, OZ401_001067.
  Succinate semialdehyde <=> Succinate. Succinate semialdehyde + NAD+ + H2O <=> Succinate + NADH + H+ (R00713, EC 1.2.1.16). Catalysed by succinate-semialdehyde dehydrogenase / glutarate-semialdehyde dehydrogenase: OZ401_004681.
  Succinate semialdehyde <=> Succinate. Succinate semialdehyde + NADP+ + H2O <=> Succinate + NADPH + H+ (R00714, EC 1.2.1.16, 1.2.1.79). Catalysed by succinate-semialdehyde dehydrogenase / glutarate-semialdehyde dehydrogenase: OZ401_004681.
  (S)-3-Hydroxybutanoyl-CoA <=> Acetoacetyl-CoA. (S)-3-Hydroxybutanoyl-CoA + NADP+ <=> Acetoacetyl-CoA + NADPH + H+ (R01976, EC 1.1.1.157). Catalysed by 3-hydroxybutyryl-CoA dehydrogenase: OZ401_002836, OZ401_003413, OZ401_003800.
  Oxaloacetate <=> Phosphoenolpyruvate. GTP + Oxaloacetate <=> GDP + Phosphoenolpyruvate + CO2 (R00431, EC 4.1.1.32). Catalysed by phosphoenolpyruvate carboxykinase (GTP): OZ401_003755.
  Oxaloacetate <=> Phosphoenolpyruvate. ITP + Oxaloacetate <=> IDP + Phosphoenolpyruvate + CO2 (R00726, EC 4.1.1.32). Catalysed by phosphoenolpyruvate carboxykinase (GTP): OZ401_003755.
  L-Glutamate <=> L-Glutamine. 2 L-Glutamate + NADP+ <=> L-Glutamine + 2-Oxoglutarate + NADPH + H+ (R00114, EC 1.4.1.13). Catalysed by glutamate synthase (NADPH) large chain: OZ401_000530.
  L-Glutamate <=> 2-Oxoglutarate. L-Glutamate + NAD+ + H2O <=> 2-Oxoglutarate + Ammonia + NADH + H+ (R00243, EC 1.4.1.3). Catalysed by glutamate dehydrogenase (NAD(P)+): OZ401_001481, OZ401_003433.
  2-Oxoglutarate <=> Succinyl-CoA. 2-Oxoglutarate + CoA + NAD+ <=> Succinyl-CoA + CO2 + NADH + H+ (R08549, EC 1.2.1.105). Catalysed by dihydrolipoyl dehydrogenase: lpdA, OZ401_001068.
  L-Glutamate <=> L-Glutamyl-tRNA(Glu). tRNA(Glu) + L-Glutamate + ATP <=> L-Glutamyl-tRNA(Glu) + Diphosphate + AMP (R05578, EC 6.1.1.17). Catalysed by glutamyl-tRNA synthetase: gltX (OZ401_000357).
  L-Glutamyl-tRNA(Glu) <=> (S)-4-Amino-5-oxopentanoate. L-Glutamyl-tRNA(Glu) + NADPH + H+ <=> (S)-4-Amino-5-oxopentanoate + tRNA(Glu) + NADP+ (R04109, EC 1.2.1.70). Catalysed by glutamyl-tRNA reductase: hemA (OZ401_000417).
  (S)-4-Amino-5-oxopentanoate <=> 5-Aminolevulinate. 5-Aminolevulinate <=> (S)-4-Amino-5-oxopentanoate (R02272, EC 5.4.3.8). Catalysed by glutamate-1-semialdehyde 2,1-aminomutase: hemL (OZ401_000413), OZ401_003594.
  5-Aminolevulinate <=> Porphobilinogen. 2 5-Aminolevulinate <=> Porphobilinogen + 2 H2O (R00036, EC 4.2.1.24). Catalysed by porphobilinogen synthase: hemB (OZ401_000412).
  Porphobilinogen <=> Hydroxymethylbilane. 4 Porphobilinogen + H2O <=> Hydroxymethylbilane + 4 Ammonia (R00084, EC 2.5.1.61). Catalysed by hydroxymethylbilane synthase: hemC (OZ401_000416).
  Hydroxymethylbilane <=> Uroporphyrinogen III. Hydroxymethylbilane <=> Uroporphyrinogen III + H2O (R03165, EC 4.2.1.75). Catalysed by uroporphyrinogen III methyltransferase / synthase: OZ401_000415.
  Uroporphyrinogen III <=> Precorrin 2. 2 S-Adenosyl-L-methionine + Uroporphyrinogen III <=> 2 S-Adenosyl-L-homocysteine + Precorrin 2 (R03194, EC 2.1.1.107). Catalysed by uroporphyrin-III C-methyltransferase: cobA (OZ401_004678); uroporphyrinogen III methyltransferase / synthase: OZ401_000415.
  Isocitrate <=> Glyoxylate. Isocitrate <=> Succinate + Glyoxylate (R00479, EC 4.1.3.1). Catalysed by isocitrate/methylisocitrate lyase: aceA (OZ401_000454).
  Isocitrate <=> 2-Oxoglutarate. Isocitrate + NAD+ <=> 2-Oxoglutarate + CO2 + NADH + H+ (R00709, EC 1.1.1.41). Catalysed by isocitrate dehydrogenase (NAD+): OZ401_003759.
  3-Phospho-D-glycerate <=> 3-Phosphonooxypyruvate. 3-Phospho-D-glycerate + NAD+ <=> 3-Phosphonooxypyruvate + NADH + H+ (R01513, EC 1.1.1.95). Catalysed by D-3-phosphoglycerate dehydrogenase / 2-oxoglutarate reductase: serA (OZ401_001550), serA (OZ401_002303).
  Glycerone phosphate <=> Methylglyoxal. Glycerone phosphate <=> Methylglyoxal + Orthophosphate (R01016, EC 4.2.3.3). Catalysed by methylglyoxal synthase: OZ401_001390.
  D-Fructose 6-phosphate <=> D-Fructose 1,6-bisphosphate. Diphosphate + D-Fructose 6-phosphate <=> Orthophosphate + D-Fructose 1,6-bisphosphate (R00764, EC 2.7.1.90). Catalysed by ATP-dependent phosphofructokinase / diphosphate-dependent phosphofructokinase: OZ401_001882, OZ401_004676.
  D-Ribose 5-phosphate <=> 5-Phospho-alpha-D-ribose 1-diphosphate. ATP + D-Ribose 5-phosphate <=> AMP + 5-Phospho-alpha-D-ribose 1-diphosphate (R01049, EC 2.7.6.1). Catalysed by ribose-phosphate pyrophosphokinase: OZ401_002237, OZ401_003267.
  L-Serine <=> O-Acetyl-L-serine. L-Serine + Acetyl-CoA <=> O-Acetyl-L-serine + CoA (R00586, EC 2.3.1.30). Catalysed by serine O-acetyltransferase: OZ401_001019.
  Hydrogen sulfide + O-Acetyl-L-serine <=> Acetate + L-Cysteine. O-Acetyl-L-serine + Hydrogen sulfide <=> L-Cysteine + Acetate (R00897, EC 2.5.1.47). Catalysed by cysteine synthase: OZ401_002156.
  L-Serine <=> 5,10-Methylenetetrahydromethanopterin. L-Serine + 5,6,7,8-Tetrahydromethanopterin <=> 5,10-Methylenetetrahydromethanopterin + Glycine + H2O (R09099, EC 2.1.2.1). Catalysed by glycine hydroxymethyltransferase: OZ401_001141, OZ401_002600, OZ401_004503.
  2-Phospho-D-glycerate <=> 3-Phospho-D-glycerate (R01518, EC 5.4.2.12). Catalysed by 2,3-bisphosphoglycerate-independent phosphoglycerate mutase: gpmI (OZ401_000343).
  alpha-D-Glucose 6-phosphate <=> beta-D-Fructose 6-phosphate (R02740, EC 5.3.1.9). Catalysed by glucose-6-phosphate isomerase: pgi.
  Links Coenzyme M + 5-Methyl-H4SPT and 2-(Methylthio)ethanesulfonate + Tetrahydrosarcinapterin. 5-Methyl-H4SPT + Coenzyme M + 2 Sodium cation(side 1) <=> Tetrahydrosarcinapterin + 2-(Methylthio)ethanesulfonate + 2 Sodium cation(side 2) (R12291, EC 7.2.1.4). Catalysed by tetrahydromethanopterin S-methyltransferase subunit A: OZ401_003859.
  (2R,3S)-2,3-Dimethylmalate <=> Pyruvate. (2R,3S)-2,3-Dimethylmalate <=> Propanoate + Pyruvate (R01355, EC 4.1.3.32). Catalysed by 2,3-dimethylmalate lyase: OZ401_000803.
  L-Aspartate 4-semialdehyde <=> (2S,4S)-4-Hydroxy-2,3,4,5-tetrahydrodipicolinate. L-Aspartate 4-semialdehyde + Pyruvate <=> (2S,4S)-4-Hydroxy-2,3,4,5-tetrahydrodipicolinate + H2O (R10147, EC 4.3.3.7). Catalysed by 4-hydroxy-tetrahydrodipicolinate synthase: OZ401_004109.
  3-Hydroxypimeloyl-CoA <=> 3-Oxopimeloyl-CoA. 3-Hydroxypimeloyl-CoA + NAD+ <=> 3-Oxopimeloyl-CoA + NADH + H+ (R05305, EC 1.1.1.35). Catalysed by 3-hydroxyacyl-CoA dehydrogenase: OZ401_002750.
  3-Oxopimeloyl-CoA <=> Glutaryl-CoA. 3-Oxopimeloyl-CoA + CoA <=> Glutaryl-CoA + Acetyl-CoA (R05586, EC 2.3.1.16). Catalysed by acetyl-CoA acyltransferase: OZ401_002592, OZ401_002749.
  Ammonia <=> L-Glutamine. ATP + L-Glutamate + Ammonia <=> ADP + Orthophosphate + L-Glutamine (R00253, EC 6.3.1.2). Catalysed by glutamine synthetase: glnA (OZ401_000043), OZ401_002905.
  Acrylic acid <=> Propenoyl-CoA. Acetyl-CoA + Acrylic acid <=> Acetate + Propenoyl-CoA (R05509, EC 2.8.3.12). Catalysed by glutaconate CoA-transferase, subunit A: OZ401_001037, OZ401_003391; glutaconate CoA-transferase, subunit B: OZ401_001038, OZ401_003390.
  O-Succinyl-L-homoserine + Hydrogen sulfide <=> L-Homocysteine + Succinate (R01288, EC 2.5.1.48). Catalysed by cystathionine gamma-synthase: OZ401_002236, OZ401_003857.
  Hydrogen sulfide <=> Polysulfide. n Hydrogen sulfide + n Quinone <=> Polysulfide + n Hydroquinone (R10152, EC 1.8.5.4). Catalysed by sulfide:quinone oxidoreductase: OZ401_000441, OZ401_004820, OZ401_004833.
  Nitrogen <=> Ammonia. 16 ATP + Nitrogen + 8 Reduced ferredoxin + 8 H+ + 16 H2O <=> 16 Orthophosphate + 16 ADP + 8 Oxidized ferredoxin + 2 Ammonia + Hydrogen (R05185, EC 1.18.6.1). Catalysed by nitrogenase molybdenum-iron protein alpha chain: OZ401_004303, OZ401_004642, OZ401_004653; nitrogenase iron protein NifH: nifH; nitrogenase molybdenum-iron protein beta chain: OZ401_004302, OZ401_004641, OZ401_004652.
  Parapyruvate <=> Pyruvate. Parapyruvate <=> 2 Pyruvate (R00008, EC 4.1.3.17). Catalysed by 4-hydroxy-4-methyl-2-oxoglutarate aldolase: OZ401_002579.
  UDP-glucose <=> UDP-glucuronate. UDP-glucose + H2O + 2 NAD+ <=> UDP-glucuronate + 2 NADH + 2 H+ (R00286, EC 1.1.1.22). Catalysed by UDPglucose 6-dehydrogenase: OZ401_000570, OZ401_001730.
  4-Carboxy-4-hydroxy-2-oxoadipate <=> Pyruvate + Oxaloacetate. 4-Carboxy-4-hydroxy-2-oxoadipate <=> Oxaloacetate + Pyruvate (R00350, EC 4.1.3.17). Catalysed by 4-hydroxy-4-methyl-2-oxoglutarate aldolase: OZ401_002579.
  O-Phospho-L-serine <=> L-Serine. O-Phospho-L-serine + H2O <=> L-Serine + Orthophosphate (R00582, EC 3.1.3.3). Catalysed by phosphoserine phosphatase: serB (OZ401_001069); phosphoserine phosphatase: OZ401_002366.
  Ethanol <=> Acetaldehyde. Ethanol + NAD+ <=> Acetaldehyde + NADH + H+ (R00754, EC 1.1.1.1). Catalysed by alcohol dehydrogenase, propanol-preferring: OZ401_001369.
  D-Fructose 1-phosphate <=> Glycerone phosphate. D-Fructose 1-phosphate <=> Glycerone phosphate + D-Glyceraldehyde (R02568, EC 4.1.2.13). Catalysed by fructose-bisphosphate aldolase, class I: OZ401_002814.
  beta-D-Glucose <=> beta-D-Glucose 6-phosphate. ATP + beta-D-Glucose <=> ADP + beta-D-Glucose 6-phosphate (R01600, EC 2.7.1.2). Catalysed by glucokinase: OZ401_000510, OZ401_001962, OZ401_004116.
  alpha-D-Glucose <=> alpha-D-Glucose 6-phosphate. ATP + alpha-D-Glucose <=> ADP + alpha-D-Glucose 6-phosphate (R01786, EC 2.7.1.2). Catalysed by glucokinase: OZ401_000510, OZ401_001962, OZ401_004116.
  D-Glucose 1-phosphate <=> alpha-D-Glucose 6-phosphate (R00959, EC 5.4.2.2). Catalysed by phosphoglucomutase: pgm (OZ401_002577).
  Butanoyl-CoA <=> Crotonoyl-CoA. Butanoyl-CoA + FAD <=> FADH2 + Crotonoyl-CoA (R01175, EC 1.3.8.1). Catalysed by butyryl-CoA dehydrogenase: OZ401_001878, OZ401_002029, OZ401_002281, OZ401_003798.
  Benzoyl phosphate <=> Benzoate. Benzoyl phosphate + H2O <=> Benzoate + Orthophosphate (R01421, EC 3.6.1.7). Catalysed by acylphosphatase: OZ401_003782.
  Pyridoxine <=> Pyridoxal. Pyridoxine + NADP+ <=> Pyridoxal + NADPH + H+ (R01708, EC 1.1.1.65). Catalysed by pyridoxine 4-dehydrogenase: OZ401_001158.
  L-Homoserine <=> O-Phospho-L-homoserine. ATP + L-Homoserine <=> ADP + O-Phospho-L-homoserine (R01771, EC 2.7.1.39). Catalysed by homoserine kinase: thrB (OZ401_001849).
  O-Phospho-L-homoserine <=> L-Threonine. O-Phospho-L-homoserine + H2O <=> L-Threonine + Orthophosphate (R01466, EC 4.2.3.1). Catalysed by threonine synthase: thrC (OZ401_000625), thrC (OZ401_002455), OZ401_004668.
  L-Threonine <=> Glycine. L-Threonine <=> Glycine + Acetaldehyde (R00751, EC 4.1.2.48). Catalysed by threonine aldolase: ltaE (OZ401_002511).
  L-Homoserine <=> O-Succinyl-L-homoserine. Succinyl-CoA + L-Homoserine <=> CoA + O-Succinyl-L-homoserine (R01777, EC 2.3.1.46). Catalysed by homoserine O-acetyltransferase/O-succinyltransferase: OZ401_002603.
  (S)-Lactate <=> Pyruvate. (S)-Lactate + NAD+ <=> Pyruvate + NADH + H+ (R00703, EC 1.1.1.27). Catalysed by L-lactate dehydrogenase: OZ401_004054.
  N-Succinyl-LL-2,6-diaminoheptanedioate <=> LL-2,6-Diaminoheptanedioate. N-Succinyl-LL-2,6-diaminoheptanedioate + H2O <=> Succinate + LL-2,6-Diaminoheptanedioate (R02734, EC 3.5.1.18). Catalysed by succinyl-diaminopimelate desuccinylase: OZ401_000606.
  meso-2,6-Diaminoheptanedioate <=> L-Lysine. meso-2,6-Diaminoheptanedioate <=> L-Lysine + CO2 (R00451, EC 4.1.1.20). Catalysed by diaminopimelate decarboxylase: lysA (OZ401_000728).
  L-Fuculose 1-phosphate <=> (S)-Lactaldehyde + Glycerone phosphate. L-Fuculose 1-phosphate <=> Glycerone phosphate + (S)-Lactaldehyde (R02262, EC 4.1.2.17). Catalysed by L-fuculose-phosphate aldolase: OZ401_000452.
  2-Carboxy-2,5-dihydro-5-oxofuran-2-acetate <=> 2-Oxo-2,3-dihydrofuran-5-acetate. 2-Carboxy-2,5-dihydro-5-oxofuran-2-acetate <=> 2-Oxo-2,3-dihydrofuran-5-acetate + CO2 (R03470, EC 4.1.1.44). Catalysed by 4-carboxymuconolactone decarboxylase: OZ401_003410.
  3-Hydroxy-3-(4-methylpent-3-en-1-yl)glutaryl-CoA <=> 7-Methyl-3-oxo-6-octenoyl-CoA. 3-Hydroxy-3-(4-methylpent-3-en-1-yl)glutaryl-CoA <=> 7-Methyl-3-oxo-6-octenoyl-CoA + Acetate (R08090, EC 4.1.3.4). Catalysed by hydroxymethylglutaryl-CoA lyase: OZ401_000263.
  7-Methyl-3-oxo-6-octenoyl-CoA <=> 5-Methylhex-4-enoyl-CoA + Acetyl-CoA. 7-Methyl-3-oxo-6-octenoyl-CoA + CoA <=> 5-Methylhex-4-enoyl-CoA + Acetyl-CoA (R08091, EC 2.3.1.16). Catalysed by acetyl-CoA acyltransferase: OZ401_002592, OZ401_002749.
  5-Methyl-3-oxo-4-hexenoyl-CoA <=> 3-Methylcrotonyl-CoA. 5-Methyl-3-oxo-4-hexenoyl-CoA + CoA <=> 3-Methylcrotonyl-CoA + Acetyl-CoA (R08095, EC 2.3.1.16). Catalysed by acetyl-CoA acyltransferase: OZ401_002592, OZ401_002749.
  O-Phospho-L-serine <=> 3-Phosphonooxypyruvate. O-Phospho-L-serine + 2-Oxoglutarate <=> 3-Phosphonooxypyruvate + L-Glutamate (R04173, EC 2.6.1.52). Catalysed by phosphoserine aminotransferase: serC (OZ401_002400).
  Protoanemonin <=> cis-Acetylacrylate. Protoanemonin + H2O <=> cis-Acetylacrylate (R05510, EC 3.1.1.45). Catalysed by carboxymethylenebutenolidase: OZ401_000514, OZ401_001433.
  N-Succinyl-LL-2,6-diaminoheptanedioate <=> N-Succinyl-2-L-amino-6-oxoheptanedioate. N-Succinyl-LL-2,6-diaminoheptanedioate + 2-Oxoglutarate <=> N-Succinyl-2-L-amino-6-oxoheptanedioate + L-Glutamate (R04475, EC 2.6.1.17). Catalysed by acetylornithine/N-succinyldiaminopimelate aminotransferase: OZ401_001805.
  cis-4-Carboxymethylenebut-2-en-4-olide <=> 2-Maleylacetate. cis-4-Carboxymethylenebut-2-en-4-olide + H2O <=> 2-Maleylacetate (R03893, EC 3.1.1.45). Catalysed by carboxymethylenebutenolidase: OZ401_000514, OZ401_001433.
  1,2-Dichloroethane <=> 2-Chloroethanol. 1,2-Dichloroethane + H2O <=> 2-Chloroethanol + Hydrochloric acid (R05284, EC 3.8.1.5). Catalysed by haloalkane dehalogenase: OZ401_004718.
  Chloroacetic acid <=> Glycolate. Chloroacetic acid + H2O <=> Glycolate + Hydrochloric acid (R05287, EC 3.8.1.3). Catalysed by haloacetate dehalogenase: OZ401_003682.
  trans-1,3-Dichloropropene <=> trans-3-Chloro-2-propene-1-ol. trans-1,3-Dichloropropene + H2O <=> trans-3-Chloro-2-propene-1-ol + Hydrochloric acid (R05367, EC 3.8.1.5). Catalysed by haloalkane dehalogenase: OZ401_004718.
  trans-3-Chloro-2-propene-1-ol <=> trans-3-Chloroallyl aldehyde. trans-3-Chloro-2-propene-1-ol + NAD+ <=> trans-3-Chloroallyl aldehyde + NADH + H+ (R05233, EC 1.1.1.1). Catalysed by alcohol dehydrogenase, propanol-preferring: OZ401_001369.
  cis-1,3-Dichloropropene <=> cis-3-Chloro-2-propene-1-ol. cis-1,3-Dichloropropene + H2O <=> cis-3-Chloro-2-propene-1-ol + Hydrochloric acid (R05368, EC 3.8.1.5). Catalysed by haloalkane dehalogenase: OZ401_004718.
  cis-3-Chloro-2-propene-1-ol <=> cis-3-Chloroallyl aldehyde. cis-3-Chloro-2-propene-1-ol + NAD+ <=> cis-3-Chloroallyl aldehyde + NADH + H+ (R05234, EC 1.1.1.1). Catalysed by alcohol dehydrogenase, propanol-preferring: OZ401_001369.
  1,3,4,6-Tetrachloro-1,4-cyclohexadiene <=> 2,4,5-Trichloro-2,5-cyclohexadiene-1-ol. 1,3,4,6-Tetrachloro-1,4-cyclohexadiene + H2O <=> 2,4,5-Trichloro-2,5-cyclohexadiene-1-ol + Hydrochloric acid (R05369, EC 3.8.1.5). Catalysed by haloalkane dehalogenase: OZ401_004718.
  2,4,5-Trichloro-2,5-cyclohexadiene-1-ol <=> 2,5-Dichloro-2,5-cyclohexadiene-1,4-diol. 2,4,5-Trichloro-2,5-cyclohexadiene-1-ol + H2O <=> 2,5-Dichloro-2,5-cyclohexadiene-1,4-diol + Hydrochloric acid (R05370, EC 3.8.1.5). Catalysed by haloalkane dehalogenase: OZ401_004718.
  Benzoylacetyl-CoA <=> Benzoyl-CoA. Benzoylacetyl-CoA + CoA <=> Benzoyl-CoA + Acetyl-CoA (R05506, EC 2.3.1.16). Catalysed by acetyl-CoA acyltransferase: OZ401_002592, OZ401_002749.
  Phenylpropanoate <=> cis-3-(Carboxy-ethyl)-3,5-cyclo-hexadiene-1,2-diol. Phenylpropanoate + Oxygen + NADH + H+ <=> cis-3-(Carboxy-ethyl)-3,5-cyclo-hexadiene-1,2-diol + NAD+ (R06782, EC 1.14.12.19). Catalysed by 3-phenylpropionate/trans-cinnamate dioxygenase ferredoxin component: OZ401_002228, OZ401_004078.
  cis-2-Chloro-4-carboxymethylenebut-2-en-1,4-olide <=> 2-Chloromaleylacetate. cis-2-Chloro-4-carboxymethylenebut-2-en-1,4-olide + H2O <=> 2-Chloromaleylacetate (R05511, EC 3.1.1.45). Catalysed by carboxymethylenebutenolidase: OZ401_000514, OZ401_001433.
  trans-4-Carboxymethylenebut-2-en-4-olide <=> 2-Maleylacetate. trans-4-Carboxymethylenebut-2-en-4-olide + H2O <=> 2-Maleylacetate (R06838, EC 3.1.1.45). Catalysed by carboxymethylenebutenolidase: OZ401_000514, OZ401_001433.
  2,5-Dichloro-carboxymethylenebut-2-en-4-olide <=> 2,5-Dichloro-4-oxohex-2-enedioate. 2,5-Dichloro-carboxymethylenebut-2-en-4-olide + H2O <=> 2,5-Dichloro-4-oxohex-2-enedioate (R06835, EC 3.1.1.45). Catalysed by carboxymethylenebutenolidase: OZ401_000514, OZ401_001433.
  1-Hydroxymethylnaphthalene <=> 1-Naphthaldehyde. 1-Hydroxymethylnaphthalene + NAD+ <=> 1-Naphthaldehyde + NADH + H+ (R06917, EC 1.1.1.1). Catalysed by alcohol dehydrogenase, propanol-preferring: OZ401_001369.
  (2-Naphthyl)methanol <=> 2-Naphthaldehyde. (2-Naphthyl)methanol + NAD+ <=> 2-Naphthaldehyde + NADH + H+ (R06927, EC 1.1.1.1). Catalysed by alcohol dehydrogenase, propanol-preferring: OZ401_001369.
  beta-1,2,3,4,5,6-Hexachlorocyclohexane <=> beta-2,3,4,5,6-Pentachlorocyclohexanol. beta-1,2,3,4,5,6-Hexachlorocyclohexane + H2O <=> beta-2,3,4,5,6-Pentachlorocyclohexanol + Hydrochloric acid (R07669, EC 3.8.1.5). Catalysed by haloalkane dehalogenase: OZ401_004718.
  beta-2,3,4,5,6-Pentachlorocyclohexanol <=> beta-2,3,5,6-Tetrachloro-1,4-cyclohexanediol. beta-2,3,4,5,6-Pentachlorocyclohexanol + H2O <=> beta-2,3,5,6-Tetrachloro-1,4-cyclohexanediol + Hydrochloric acid (R07670, EC 3.8.1.5). Catalysed by haloalkane dehalogenase: OZ401_004718.
  2,4-Diamino-6-nitrotoluene <=> 2,4-Diamino-6-hydroxylaminotoluene (R08034, EC 1.12.99.6). Catalysed by hydrogenase large subunit: OZ401_002584; hydrogenase small subunit: OZ401_002583.
  Links (R)-(+)-Citronellal and Citronellate. (R)-(+)-Citronellal + NAD+ + H2O <=> Citronellate + NADH + H+ (R08087, EC 1.2.1.-). Catalysed by citronellol/citronellal dehydrogenase: OZ401_002402; citronellol/citronellal dehydrogenase: OZ401_001540.
  Links (S)-(-)-Citronellal and Citronellate. (S)-(-)-Citronellal + NAD+ + H2O <=> Citronellate + NADH + H+ (R08096, EC 1.2.1.-). Catalysed by citronellol/citronellal dehydrogenase: OZ401_002402; citronellol/citronellal dehydrogenase: OZ401_001540.
  5-Fluoromuconolactone <=> 2-Maleylacetate. 5-Fluoromuconolactone + H2O <=> 2-Maleylacetate + Hydrofluoric acid (R08120, EC 3.1.1.45). Catalysed by carboxymethylenebutenolidase: OZ401_000514, OZ401_001433.
  4-Fluoromuconolactone <=> 2-Maleylacetate. 4-Fluoromuconolactone + H2O <=> 2-Maleylacetate + Hydrofluoric acid (R08121, EC 3.1.1.45). Catalysed by carboxymethylenebutenolidase: OZ401_000514, OZ401_001433.
  2,3,5-Trichlorodienelactone <=> 2,3,5-Trichloromaleylacetate. 2,3,5-Trichlorodienelactone + H2O <=> 2,3,5-Trichloromaleylacetate (R09136, EC 3.1.1.45). Catalysed by carboxymethylenebutenolidase: OZ401_000514, OZ401_001433.
  3-Chloro-2-methyldienelactone <=> 3-Chloro-2-methylmaleylacetate. 3-Chloro-2-methyldienelactone + H2O <=> 3-Chloro-2-methylmaleylacetate (R09220, EC 3.1.1.45). Catalysed by carboxymethylenebutenolidase: OZ401_000514, OZ401_001433.
  2-Chloro-5-methyl-cis-dienelactone <=> 2-Chloro-5-methylmaleylacetate. 2-Chloro-5-methyl-cis-dienelactone + H2O <=> 2-Chloro-5-methylmaleylacetate (R09222, EC 3.1.1.45). Catalysed by carboxymethylenebutenolidase: OZ401_000514, OZ401_001433.
  Links beta-Citronellol and (R)-(+)-Citronellal. beta-Citronellol + NAD+ <=> (R)-(+)-Citronellal + NADH + H+ (R10125, EC 1.1.1.-). Catalysed by citronellol/citronellal dehydrogenase: OZ401_002402; citronellol/citronellal dehydrogenase: OZ401_001540.
  Links (-)-Citronellol and (S)-(-)-Citronellal. (-)-Citronellol + NAD+ <=> (S)-(-)-Citronellal + NADH + H+ (R10126, EC 1.1.1.-). Catalysed by citronellol/citronellal dehydrogenase: OZ401_002402; citronellol/citronellal dehydrogenase: OZ401_001540.
  3,24-Dioxocholest-4-en-26-oyl-CoA <=> 3-Oxochol-4-en-24-oyl-CoA. 3,24-Dioxocholest-4-en-26-oyl-CoA + CoA <=> 3-Oxochol-4-en-24-oyl-CoA + Propanoyl-CoA (R13467, EC 2.3.1.16). Catalysed by acetyl-CoA acyltransferase: OZ401_002592, OZ401_002749.
  3,22-Dioxochol-4-en-24-oyl-CoA <=> 3-Oxopregnene-20-carboxyl-CoA. 3,22-Dioxochol-4-en-24-oyl-CoA + CoA <=> 3-Oxopregnene-20-carboxyl-CoA + Acetyl-CoA (R13471, EC 2.3.1.16). Catalysed by acetyl-CoA acyltransferase: OZ401_002592, OZ401_002749.
  3-[(3aS,4S,5R,7aS)-5-Hydroxy-7a-methyl-1-oxooctahydro-1H-inden-4-yl]-3-oxopropanoyl-CoA <=> (3aS,4S,5R,7aS)-5-Hydroxy-7a-methyl-1-oxooctahydro-1H-indene-4-carboxyl-CoA + Acetyl-CoA. 3-[(3aS,4S,5R,7aS)-5-Hydroxy-7a-methyl-1-oxooctahydro-1H-inden-4-yl]-3-oxopropanoyl-CoA + CoA <=> (3aS,4S,5R,7aS)-5-Hydroxy-7a-methyl-1-oxooctahydro-1H-indene-4-carboxyl-CoA + Acetyl-CoA (R13479, EC 2.3.1.16). Catalysed by acetyl-CoA acyltransferase: OZ401_002592, OZ401_002749.
  9-Carboxy-6-methyl-3,7-dioxononanoyl-CoA <=> 7-Carboxy-4-methyl-5-oxoheptanoyl-CoA. 9-Carboxy-6-methyl-3,7-dioxononanoyl-CoA + CoA <=> 7-Carboxy-4-methyl-5-oxoheptanoyl-CoA + Acetyl-CoA (R13483, EC 2.3.1.16). Catalysed by acetyl-CoA acyltransferase: OZ401_002592, OZ401_002749.

## Other genes on the map
  OZ401_003662: (2Fe-2S)-binding protein [K04755]
  OZ401_004108: cupin domain-containing protein [K26933; EC 4.2.99.25]

## Modules complete in this genome
  Pentose phosphate pathway (Pentose phosphate cycle) (M00004)
  Pentose phosphate pathway, oxidative phase, glucose-6P => ribulose-5P (M00006)
  Pentose phosphate pathway, non-oxidative phase, fructose-6P => ribose-5P (M00007)
  CAM (Crassulacean acid metabolism), dark (M00168)
  Nitrogen fixation, nitrogen => ammonia (M00175)
